Glycosylphosphatidylinositol (GPI)-anchor biosynthesis in Homo sapiens
Subsystem of blankName (QuantitativeBiology/ai-hackathon-humangem), a genome-scale metabolic model of Homo sapiens. It holds 31 reactions and 28 genes.

1. dolichyl-beta-D-mannosyl-phosphate:protein-serine O-D-mannosyltransferase (MAR08378), EC 2.4.1.109
   dolichyl-phosphate + H+ + O-D-mannosylprotein ⇌ [protein]-L-serine + dolichyl-phosphate-D-mannose  (cytosol)
   Genes: POMT2 or POMT1

2. MAR08379, EC 2.4.1.198
   PI pool + UDP-N-acetylglucosamine → H+ + N-acetyl-D-glucosaminylphosphatidylinositol + UDP  (cytosol)
   Genes: (PIGQ and PIGH and PIGC and PIGA) or HERC3 or PYURF or PIGP or PIGY

3. MAR08380, EC 3.5.1.89
   H2O + N-acetyl-D-glucosaminylphosphatidylinositol → 6-(alpha-D-glucosaminyl)-1-phosphatidyl-1D-myo-inositol + acetate  (cytosol)
   Genes: PIGL

4. MAR08381, EC 2.3.-.-
   6-(alpha-D-glucosaminyl)-1-phosphatidyl-1D-myo-inositol + palmitoyl-CoA → CoA + glucosaminyl-acylphosphatidylinositol  (cytosol)
   Genes: PIGW

5. MAR07185, EC 2.4.1.198
   PI pool + UDP-N-acetylglucosamine → H+ + N-acetyl-D-glucosaminylphosphatidylinositol + UDP  (endoplasmic reticulum)
   Genes: (PIGQ and PIGH and PIGC and PIGA) or HERC3 or PYURF or PIGP or PIGY

6. MAR07186, EC 3.5.1.89
   H2O + N-acetyl-D-glucosaminylphosphatidylinositol → 6-(alpha-D-glucosaminyl)-1-phosphatidyl-1D-myo-inositol + acetate  (endoplasmic reticulum)
   Genes: PIGL

7. glycoprotein-phosphatidylinositol phosphatidohydrolase (MAR07188), EC 3.1.4.50
   6-(alpha-D-glucosaminyl)-1-phosphatidyl-1D-myo-inositol + H2O → 6-(alpha-D-glucosaminyl)-1D-myo-inositol + 2 H+ + phosphatidate-LD-PI pool  (endoplasmic reticulum)
   Genes: GPLD1

8. MAR07187, EC 2.3.-.-
   6-(alpha-D-glucosaminyl)-1-phosphatidyl-1D-myo-inositol + palmitoyl-CoA → CoA + glucosaminyl-acylphosphatidylinositol  (endoplasmic reticulum)
   Genes: PIGW

9. MAR08383, EC 2.4.1.-
   dolichyl-phosphate-D-mannose + glucosaminyl-acylphosphatidylinositol → dolichyl-phosphate + H+ + mgacpail heparan sulfate  (endoplasmic reticulum)
   Genes: PIGM and PIGX

10. MAR08384, EC 2.4.1.-
   dolichyl-phosphate-D-mannose + mgacpail heparan sulfate → dolichyl-phosphate + H+ + m2gacpail heparan sulfate  (endoplasmic reticulum)
   Genes: PIGV

11. MAR08385, EC 2.4.1.-
   dolichyl-phosphate-D-mannose + m2gacpail heparan sulfate → dolichyl-phosphate + H+ + m3gacpail heparan sulfate  (endoplasmic reticulum)
   Genes: PIGB

12. MAR08393
   m3gacpail heparan sulfate + PE-LD pool → 1,2-diacylglycerol-LD-PE pool + em3gacpail heparan sulfate  (endoplasmic reticulum)
   Genes: PIGF or PIGO or PIGG

13. MAR08395
   em3gacpail heparan sulfate + PE-LD pool → 1,2-diacylglycerol-LD-PE pool + emem2gacpail heparan sulfate  (endoplasmic reticulum)
   Genes: PIGF or PIGG

14. MAR08399, EC 2.7.-.-
   emem2gacpail heparan sulfate + PE-LD pool → 1,2-diacylglycerol-LD-PE pool + gpi heparan sulfate  (endoplasmic reticulum)
   Genes: PIGN

15. MAR08404
   glycophosphatidylinositol-(GPI)-anchored-protein-precursor + gpi heparan sulfate → gpi_prot heparan sulfate + gpi_sig  (endoplasmic reticulum)
   Genes: PIGS and PIGU and PIGT and PIGK and GPAA1

16. MAR08405, EC 3.1.-.-
   gpi_prot heparan sulfate + H2O → dgpi_prot heparan sulfate + H+ + palmitate  (endoplasmic reticulum)
   Genes: PGAP1

17. MAR08397, EC 2.7.-.-
   em3gacpail heparan sulfate + PE-LD pool → 1,2-diacylglycerol-LD-PE pool + em2emgacpail heparan sulfate  (endoplasmic reticulum)
   Genes: PIGN

18. MAR08390, EC 2.4.1.-
   dolichyl-phosphate-D-mannose + em2emgacpail heparan sulfate → dolichyl-phosphate + H+ + mem2emgacpail heparan sulfate  (endoplasmic reticulum)
   Genes: PIGZ

19. MAR08407
   glycophosphatidylinositol-(GPI)-anchored-protein-precursor + mem2emgacpail heparan sulfate → gpi_sig + mem2emgacpail_prot heparan sulfate  (endoplasmic reticulum)
   Genes: PIGS and PIGU and PIGT and PIGK and GPAA1

20. MAR08398
   em2emgacpail heparan sulfate + PE-LD pool → 1,2-diacylglycerol-LD-PE pool + gpi heparan sulfate  (endoplasmic reticulum)
   Genes: PIGF or PIGG

21. MAR08402
   em2emgacpail heparan sulfate + glycophosphatidylinositol-(GPI)-anchored-protein-precursor → em2emgacpail_prot heparan sulfate + gpi_sig  (endoplasmic reticulum)
   Genes: PIGS and PIGU and PIGT and PIGK and GPAA1

22. MAR08403, EC 3.1.-.-
   em2emgacpail_prot heparan sulfate + H2O → dem2emgacpail_prot heparan sulfate + H+ + palmitate  (endoplasmic reticulum)
   Genes: PGAP1

23. MAR08394, EC 2.7.-.-
   m3gacpail heparan sulfate + PE-LD pool → 1,2-diacylglycerol-LD-PE pool + m2emgacpail heparan sulfate  (endoplasmic reticulum)
   Genes: PIGN

24. MAR08389, EC 2.4.1.-
   dolichyl-phosphate-D-mannose + m2emgacpail heparan sulfate → dolichyl-phosphate + H+ + m3emgacpail heparan sulfate  (endoplasmic reticulum)
   Genes: PIGZ

25. MAR08401
   m3emgacpail heparan sulfate + PE-LD pool → 1,2-diacylglycerol-LD-PE pool + mem2emgacpail heparan sulfate  (endoplasmic reticulum)
   Genes: PIGF or PIGO or PIGG

26. MAR08396
   m2emgacpail heparan sulfate + PE-LD pool → 1,2-diacylglycerol-LD-PE pool + em2emgacpail heparan sulfate  (endoplasmic reticulum)
   Genes: PIGF or PIGO or PIGG

27. MAR08406
   glycophosphatidylinositol-(GPI)-anchored-protein-precursor + m3gacpail heparan sulfate → gpi_sig + m3gacpail_prot heparan sulfate  (endoplasmic reticulum)
   Genes: PIGS and PIGU and PIGT and PIGK and GPAA1

28. MAR08392, EC 2.7.-.-
   m2gacpail heparan sulfate + PE-LD pool → 1,2-diacylglycerol-LD-PE pool + memgacpail heparan sulfate  (endoplasmic reticulum)
   Genes: PIGN

29. MAR08388, EC 2.4.1.-
   dolichyl-phosphate-D-mannose + memgacpail heparan sulfate → dolichyl-phosphate + H+ + m2emgacpail heparan sulfate  (endoplasmic reticulum)
   Genes: PIGB

30. MAR08391, EC 2.7.-.-
   mgacpail heparan sulfate + PE-LD pool → 1,2-diacylglycerol-LD-PE pool + emgacpail heparan sulfate  (endoplasmic reticulum)
   Genes: PIGN

31. MAR08387, EC 2.4.1.-
   dolichyl-phosphate-D-mannose + emgacpail heparan sulfate → dolichyl-phosphate + H+ + memgacpail heparan sulfate  (endoplasmic reticulum)
   Genes: PIGV